One subsystem of allOutput (diCenzo-GC/Rhizobium_review_article), a genome-scale metabolic model of an organism or community that the file does not name: 7 reactions and 6 genes.
The model file names no subsystems; reactions are grouped by the subsystem or pathway that their identifiers have in BiGG, VMH, KEGG or MetaCyc, so a group may be only a fragment of its pathway.

1. 5-methyltetrahydrofolate oxidoreductase, EC 1.5.1.20
   NADP + 5-Methyltetrahydrofolate <=> NADPH + H+ + 5-10-Methylenetetrahydrofolate  (cytosol)
   Genes: smc01843
   Note: PROTEIN_ASSOCIATION:MetF;KEGG_RID:R01224;PROTEIN_CLASS:1.7.99.5;SUPPORT_LEVEL:Experimental;REFERENCES:This study

2. 5 10-methylenetetrahydrofolate oxidoreductase, EC 1.5.1.5
   NADP + 5-10-Methylenetetrahydrofolate <=> NADPH + 5-10-Methenyltetrahydrofolate  (cytosol)
   Genes: smc03059 or smc02604
   Note: PROTEIN_ASSOCIATION:(FolD2 or FolD1);KEGG_RID:R01220;PROTEIN_CLASS:1.5.1.5;SUPPORT_LEVEL:Experimental but incomplete;REFERENCES:This study;In this TnSeq data, it appeared that folD2 was essential for growth in the wild type background, suggesting the product of folD1 has little role in this reaction in the wild type in these conditions.  However, in the strain lacking pSymA and pSymB, folD2 appeared largely dispensable.  This may suggest that at least under certain conditions, the product of folD1 can compensate for the loss of folD2, and therefore both have been included with this reaction.

3. 5,10-Methenyltetrahydrofolate 5-hydrolase(decyclizing), EC 3.5.4.9
   H2O + 5-10-Methenyltetrahydrofolate <=> H+ + 10-Formyltetrahydrofolate  (cytosol)
   Genes: smc03059 or smc02604
   Note: PROTEIN_ASSOCIATION:(FolD2 or FolD1);KEGG_RID:R01655;PROTEIN_CLASS:3.5.4.9;SUPPORT_LEVEL:Experimental but incomplete;REFERENCES:This study;In this TnSeq data, it appeared that folD2 was essential for growth in the wild type background, suggesting the product of folD1 has little role in this reaction in the wild type in these conditions.  However, in the strain lacking pSymA and pSymB, folD2 appeared largely dispensable.  This may suggest that at least under certain conditions, the product of folD1 can compensate for the loss of folD2, and therefore both have been included with this reaction.

4. L-Methionyl-tRNA formyltransferase, EC 2.1.2.9
   10-Formyltetrahydrofolate + L-Methionyl-tRNA => Tetrahydrofolate + N-Formylmethionyl-tRNA  (cytosol)
   Genes: smc01100
   Note: PROTEIN_ASSOCIATION:Fmt;KEGG_RID:R03940;PROTEIN_CLASS:2.1.2.9;SUPPORT_LEVEL:Experimental;REFERENCES:This study

5. Dihydrofolate reductase, EC 1.5.1.3
   NADP + Tetrahydrofolate <=> NADPH + H+ + Dihydrofolate  (cytosol)
   Genes: smc01442
   Note: PROTEIN_ASSOCIATION:FolA;KEGG_RID:R00939;PROTEIN_CLASS:1.5.1.3;SUPPORT_LEVEL:Experimental;REFERENCES:This study

6. Dihydrofolate reductase, EC 1.5.1.3
   NADP + Dihydrofolate <=> NADPH + H+ + Folate  (cytosol)
   Genes: smc01442
   Note: PROTEIN_ASSOCIATION:FolA;KEGG_RID:R02236;PROTEIN_CLASS:1.5.1.3;SUPPORT_LEVEL:Experimental;REFERENCES:This study

7. Formate:tetrahydrofolate ligase (ADP-forming), EC 6.3.4.3
   ATP + Formate + Tetrahydrofolate <=> ADP + Phosphate + 10-Formyltetrahydrofolate  (cytosol)
   Genes: smc02728
   Note: PROTEIN_ASSOCIATION:Fhs;KEGG_RID:R00943;PROTEIN_CLASS:6.3.4.3;SUPPORT_LEVEL:Predicted;REFERENCES:;Fhs did not appear essential in this TnSeq data, likely because this reaction can be bypassed through a few other metabolic reactions.

Subsystem: One carbon pool by folate